A KEGG organism pathway
Organism: Rhodococcus sp. DN22 (Prokaryotes > Bacteria > Actinomycetota > Rhodococcus)
Genes are placed on KEGG's reference pathway by orthology. The organism may not use every step.
Only part of this genome's gene assignments is listed here.

Interactions and regulation (reference wiring, genes placed by orthology)
  Orthophosphate is linked to RA302_08115 [senX3] (relation type not given).
  Oxygen is linked to RA302_02380 [prrB] (relation type not given).
  mtrA induces expression of dnaA.

Genes
  cydB (RA302_23580): cytochrome bd ubiquinol oxidase subunit II [K00426; EC 7.1.1.7]
  RA302_21160: acetyl-CoA acetyltransferase [K00626; EC 2.3.1.9]
  RA302_25720: acetyl-CoA C-acetyltransferase [K00626; EC 2.3.1.9]
  RA302_27720: acetyl-CoA C-acetyltransferase [K00626; EC 2.3.1.9]
  RA302_30965: acetyl-CoA C-acetyltransferase [K00626; EC 2.3.1.9]
  RA302_11855: [protein-PII] uridylyltransferase [K00990; EC 2.7.7.59]
  phoA (RA302_09875): alkaline phosphatase [K01077; EC 3.1.3.1]
  glsA (RA302_13515): glutaminase [K01425; EC 3.5.1.2]
  kdpA (RA302_17870): potassium-transporting ATPase potassium-binding subunit [K01546]
  kdpB (RA302_17865): potassium-transporting ATPase ATP-binding subunit [K01547; EC 7.2.2.6]
  pstS (RA302_23520): phosphate ABC transporter substrate-binding protein PstS [K02040]
  dnaA (RA302_00005): chromosomal replication initiator protein [K02313]
  RA302_12625: hydrogenase expression protein HypE [K06282; EC 1.12.99.6]
  uraH (RA302_10470): 5-hydroxyisourate hydrolase [K07127; EC 3.5.2.17]
  RA302_02380: HAMP domain-containing sensor histidine kinase [K07655; EC 2.7.13.3]
  mtrA (RA302_10735): two-component system, OmpR family, response regulator MtrA [K07670]
  RA302_08115: ATP-binding protein [K07768; EC 2.7.13.3]
  RA302_00575: hemin transport system permease protein [K09813]
  RA302_25030: hemin transport system permease protein [K09813]
  RA302_00580: hemin transport system ATP-binding protein [K09814; EC 7.6.2.-]
  RA302_25025: hemin transport system ATP-binding protein [K09814; EC 7.6.2.-]
  RA302_02540: Crp\/Fnr family transcriptional regulator [K10914]
  dctA (RA302_09150): C4-dicarboxylate transporter DctA [K11103]
  RA302_29715: manganese transport system substrate-binding protein [K11601]
  RA302_29705: manganese transport system permease protein [K11602]
  RA302_29710: manganese transport system ATP-binding protein [K11603; EC 7.2.2.5]

This pathway is Two-component system - Rhodococcus sp. DN22.
KEGG pathway rhoo02020
Class: Environmental Information Processing > Signal transduction
